One subsystem of NT5075 (franciscozorrilla/melanie_screen_GEMs), a genome-scale metabolic model of an organism or community that the file does not name: 4 reactions and 1 gene.
The model file names no subsystems; reactions are grouped by the subsystem or pathway that their identifiers have in BiGG, VMH, KEGG or MetaCyc, so a group may be only a fragment of its pathway.

reaction | equation | compartment | EC | gene rule | PMID
Benzoate CoA ligase | ATP + CoA + 4 H+ + Benzoate => AMP + Diphosphate + Benzoyl-CoA | cytosol | 6.2.1.25 | - | -
Benzoylsuccinyl-CoA thiolase | CoA + 4 H+ + O-Succinylbenzoyl-CoA <=> Succinyl-CoA + Benzoyl-CoA | cytosol | - | - | -
4-hydroxybenzoate--coenzyme A ligase | 4-Hydroxybenzoate + ATP + CoA => AMP + Diphosphate + 4 hydroxybenoyl CoA | cytosol | 6.2.1.27 | - | -
4-hydroxybenzoylCoA reducatse | 6 H+ + 4 hydroxybenoyl CoA + Ferredoxin (reduced form 4:2) => H2O + Benzoyl-CoA + Ferredoxin (oxidized form 4:2) | cytosol | - | NC_012778_1_1408 | -

Subsystem: Aromatic Compound degradation